1316413.3 (emmamglass/Bacterial_Pathogens_GENRE_Database): Drug metabolism - cytochrome P450
Organism: Streptococcus salivarius
4 reactions and 6 genes.
The model file names no subsystems; reactions are grouped by the subsystem or pathway that their identifiers have in BiGG, VMH, KEGG or MetaCyc, so a group may be only a fragment of its pathway.
Gene identifiers with a prefix, such as ste:STER_0949, appear to be sequence matches in KEGG and can belong to other species.

- 2-Phenyl-1,3-propanediol monocarbamate + NAD <=> 3-Carbamoyl-2-phenylpropionaldehyde + NADH + H+ in the cytosol. 2-phenyl-1,3-propanediol monocarbamate:NAD+ oxidoreductase (EC 1.1.1.1), encoded by ste:STER_0949 or ene:ENT_01630 or btc:CT43_CH3435 or ssah:HSISS4_01053.
- 4-Hydroxy-5-phenyltetrahydro-1,3-oxazin-2-one + NAD => 5-Phenyl-1,3-oxazinane-2,4-dione + NADH + H+ in the cytosol. 4-hydroxy-5-phenyltetrahydro-1,3-oxazin-2-one:NAD+ oxidoreductase (EC 1.1.1.1), encoded by ste:STER_0949 or ene:ENT_01630 or btc:CT43_CH3435 or ssah:HSISS4_01053.
- Aldophosphamide + NADH + H+ <=> Alcophosphamide + NAD in the cytosol. alcophosphamide:NAD+ oxidoreductase (EC 1.1.1.1), encoded by ste:STER_0949 or ene:ENT_01630 or btc:CT43_CH3435 or ssah:HSISS4_01053.
- GSH + Aldophosphamide <=> 4-Glutathionyl cyclophosphamide + H2O in the cytosol. 4-Glutathionyl Cyclophosphamide Hydrolase (EC 2.5.1.18), encoded by sar:SAR0971 or sjp:SJA_C1-19860.

Genes: ste:STER_0949, ene:ENT_01630, btc:CT43_CH3435, ssah:HSISS4_01053, sar:SAR0971, sjp:SJA_C1-19860